Purine metabolism in Saccharomyces cerevisiae S288C
Subsystem of The Consensus Genome-Scale Metabolic Model of Yeast (hongzhonglu/digital_cell_course), a genome-scale metabolic model of Saccharomyces cerevisiae S288C. It holds 63 reactions and 40 genes.

1. 3',5'-cyclic-nucleotide phosphodiesterase, EC 3.1.4.17, 3.1.4.53
   3',5'-cyclic AMP + H2O → AMP + H+  (cytoplasm)
   Genes: PDE1 or PDE2
   KEGG R00191; MetaNetX MNXR95886

2. 3',5'-cyclic-nucleotide phosphodiesterase, EC 3.1.4.53
   3',5'-cyclic dAMP + H2O → dAMP + H+  (cytoplasm)
   Genes: PDE2
   MetaNetX MNXR136084

3. 5'-nucleotidase (dAMP)
   dAMP + H2O → 2'-deoxyadenosine + phosphate  (cytoplasm)
   Genes: YGK1 or YBR242W
   KEGG R02088; MetaNetX MNXR102036

4. deoxyadenylate kinase
   ATP + dAMP ⇌ ADP + dADP  (cytoplasm)
   Genes: FAP7
   KEGG R01547; MetaNetX MNXR96117

5. guanylate kinase (GMP:dATP), EC 2.7.4.8
   dATP + GMP ⇌ dADP + GDP  (cytoplasm)
   Genes: GUK1
   MetaNetX MNXR100145

6. dADP deamination
   dADP + H+ + H2O → ammonium + dIDP  (cytoplasm)

7. 3',5'-cyclic-nucleotide phosphodiesterase, EC 3.1.4.53
   3',5'-cyclic IMP + H2O → H+ + IMP  (cytoplasm)
   Genes: PDE2
   MetaNetX MNXR136083

8. adenylosuccinate synthase, EC 6.3.4.4
   GTP + IMP + L-aspartate → adenylo-succinate + GDP + 2 H+ + phosphate  (cytoplasm)
   Genes: ADE12
   KEGG R01135; MetaNetX MNXR95495

9. adenylosuccinate lyase, EC 4.3.2.2
   adenylo-succinate ⇌ AMP + fumarate  (cytoplasm)
   Genes: ADE13
   KEGG R01083; MetaNetX MNXR95493

10. IMP dehydrogenase, EC 1.1.1.205
   H2O + IMP + NAD → H+ + NADH + xanthosine-5-phosphate  (cytoplasm)
   Genes: IMD2 or IMD3 or IMD4
   Evidence: PMID 11003640
   KEGG R01130; MetaNetX MNXR100830

11. GMP synthase, EC 6.3.5.2
   ATP + H2O + L-glutamine + xanthosine-5-phosphate → AMP + diphosphate + GMP + 2 H+ + L-glutamate  (cytoplasm)
   Genes: GUA1
   KEGG R01231; MetaNetX MNXR100384

12. guanylate kinase, EC 2.7.4.8
   ATP + GMP → ADP + GDP  (cytoplasm)
   Genes: GUK1
   KEGG R00332; MetaNetX MNXR100144

13. 5'-nucleotidase (GMP)
   GMP + H2O → guanosine + phosphate  (cytoplasm)
   Genes: PHM8
   Evidence: PMID 23670538
   KEGG R01227; MetaNetX MNXR100381

14. guanosine kinase
   ATP + guanosine → ADP + GMP + H+  (cytoplasm)
   KEGG R01228; MetaNetX MNXR100432

15. 5'-nucleotidase (XMP)
   H2O + xanthosine-5-phosphate → phosphate + xanthosine  (cytoplasm)
   KEGG R02719; MetaNetX MNXR102029

16. inosine monophosphate cyclohydrolase, EC 2.1.2.3, 3.5.4.10
   phosphoribosyl-formamido-carboxamide ⇌ H2O + IMP  (cytoplasm)
   Genes: ADE16 or ADE17
   KEGG R01127; MetaNetX MNXR100783

17. 3',5'-cyclic-nucleotide phosphodiesterase, EC 3.1.4.53
   3',5'-cyclic GMP + H2O → GMP + H+  (cytoplasm)
   Genes: PDE2
   KEGG R01234; MetaNetX MNXR100078

18. 3',5'-cyclic-nucleotide phosphodiesterase, EC 3.1.4.53
   3',5'-cyclic CMP + H2O → CMP + H+  (cytoplasm)
   Genes: PDE2
   MetaNetX MNXR136082

19. adenosine monophosphate deaminase, EC 3.5.4.6
   AMP + H+ + H2O → ammonium + IMP  (cytoplasm)
   Genes: AMD1
   KEGG R00181; MetaNetX MNXR95824

20. adenylate kinase, EC 2.7.4.3
   AMP + ATP → 2 ADP  (cytoplasm)
   Genes: FAP7 or ADK1
   KEGG R00127; MetaNetX MNXR95450

21. ATP adenylyltransferase, EC 2.7.7.5, 2.7.7.53
   ADP + GTP + H+ → P1-(5'-adenosyl),P4-(5'-guanosyl) tetraphosphate + phosphate  (cytoplasm)
   Genes: APA1
   MetaNetX MNXR136085

22. ATP adenylyltransferase, EC 2.7.7.5, 2.7.7.53
   GDP + GTP + H+ → P(1),P(4)-bis(5'-guanosyl) tetraphosphate + phosphate  (cytoplasm)
   Genes: APA1
   MetaNetX MNXR96127

23. nucleoside diphosphatase, EC 3.6.1.5
   ADP + H2O → AMP + H+ + phosphate  (cytoplasm)
   Genes: YND1
   Evidence: PMID 10409709
   KEGG R00122; MetaNetX MNXR96129

24. nucleoside diphosphatase, EC 3.6.1.5
   GDP + H2O → GMP + H+ + phosphate  (cytoplasm)
   Genes: YND1
   Evidence: PMID 10409709
   KEGG R00328; MetaNetX MNXR101928

25. nucleoside diphosphate kinase, EC 2.7.4.6
   ATP + GDP → ADP + GTP  (cytoplasm)
   Genes: YNK1
   KEGG R00330; MetaNetX MNXR96119

26. nucleoside triphosphatase, EC 3.6.1.5
   GTP + H2O → GDP + H+ + phosphate  (cytoplasm)
   Genes: FUN12 or DNM1 or YND1
   Evidence: PMID 10409709
   KEGG R00335; MetaNetX MNXR102043

27. phosphoribosylpyrophosphate amidotransferase, EC 2.4.2.14
   H2O + L-glutamine + PRPP → 5-phosphoribosylamine + diphosphate + L-glutamate  (cytoplasm)
   Genes: ADE4
   KEGG R01072; MetaNetX MNXR100287

28. phosphoribosylglycinamidine synthetase, EC 6.3.3.1, 6.3.4.13
   5-phosphoribosylamine + ATP + L-glycine → 5-phospho-ribosyl-glycineamide + ADP + H+ + phosphate  (cytoplasm)
   Genes: ADE57
   KEGG R04144; MetaNetX MNXR103139

29. glycinamide ribotide transformylase, EC 2.1.2.2
   10-formyl-THF + 5-phospho-ribosyl-glycineamide → 5'-phosphoribosyl-N-formylglycineamide + H+ + THF  (cytoplasm)
   Genes: ADE8
   KEGG R04325; MetaNetX MNXR99623

30. 5'-phosphoribosylformyl glycinamidine synthetase, EC 6.3.5.3
   5'-phosphoribosyl-N-formylglycineamide + ATP + H2O + L-glutamine → 5'-phosphoribosyl-N-formylglycineamidine + ADP + H+ + L-glutamate + phosphate  (cytoplasm)
   Genes: ADE6
   KEGG R04463; MetaNetX MNXR108904

31. phopshoribosylaminoimidazole synthetase, EC 6.3.3.1, 6.3.4.13
   5'-phosphoribosyl-N-formylglycineamidine + ATP → 5'-phosphoribosyl-5-aminoimidazole + ADP + H+ + phosphate  (cytoplasm)
   Genes: ADE57
   KEGG R04208; MetaNetX MNXR139261
   Note: MetaNetX ID curated (PR #220) | alternative MetaNetX ID MNXR108734 (PR #220) | model.S(601,678) curated (PR #222)

32. phosphoribosylaminoimidazole-carboxylase, EC 4.1.1.21
   5'-phosphoribosyl-5-aminoimidazole + CO2 → H+ + phosphoribosyl-carboxy-aminoimidazole  (cytoplasm)
   Genes: ADE2
   KEGG R04209; MetaNetX MNXR108735
   Note: alternative MetaNetX ID MNXR136160 (PR #220) | KEGG ID curated (PR #220) | alternative KEGG ID "R07404, R7405" (PR #220) | model.S(288,700) curated (PR #222) | model.S(324,700) curated (PR #222) | model.S(610,700) curated (PR #222) | model.S(1035,700) curated (PR #222)

33. phosphoribosyl amino imidazolesuccinocarbozamide synthetase, EC 6.3.2.6
   ATP + L-aspartate + phosphoribosyl-carboxy-aminoimidazole → 5'-phosphoribosyl-4-(N-succinocarboxamide)-5-aminoimidazole + ADP + 2 H+ + phosphate  (cytoplasm)
   Genes: ADE1
   KEGG R04591; MetaNetX MNXR108987
   Note: model.S(601,697) curated (PR #222)

34. adenylosuccinate lyase (AICAR), EC 4.3.2.2
   5'-phosphoribosyl-4-(N-succinocarboxamide)-5-aminoimidazole → AICAR + fumarate  (cytoplasm)
   Genes: ADE13
   KEGG R04559; MetaNetX MNXR108966

35. phosphoribosylaminoimidazolecarboxamide formyltransferase, EC 2.1.2.3, 3.5.4.10
   10-formyl-THF + AICAR ⇌ phosphoribosyl-formamido-carboxamide + THF  (cytoplasm)
   Genes: ADE16 or ADE17
   KEGG R04560; MetaNetX MNXR95639

36. ribonucleoside-triphosphate reductase (ATP)
   ATP + H+ + TRX1 → dATP + H2O + TRX1 disulphide  (cytoplasm)
   Genes: TRX2
   KEGG R02014; MetaNetX MNXR104070
   Note: alternative MetaNetX ID MNXR137376 (PR #220) | model.S(601,741) curated (PR #222)

37. dATP deamination
   dATP + H+ + H2O → ammonium + dITP  (cytoplasm)
   MetaNetX MNXR97174

38. Endopolyphosphatase (EC 3.6.1.10) (Deoxyadenosine triphosphate phosphohydrolase) (dATP phosphohydrolase) (EC 3.6.1.-) (Exopolyphosphatase) (EC 3.6.1.11) (Phosphate metabolism protein 5)
   dATP + H2O → dADP + H+ + phosphate  (cytoplasm)
   Genes: PPN1
   Note: added after new annotation (PR #142)

39. ribonucleoside-triphosphate reductase (GTP)
   GTP + H+ + TRX1 → dGTP + H2O + TRX1 disulphide  (cytoplasm)
   Genes: TRX2
   KEGG R02020; MetaNetX MNXR104073
   Note: alternative MetaNetX ID MNXR137377 (PR #220) | model.S(601,743) curated (PR #222)

40. nucleoside-triphosphatase (dGTP)
   dGTP + H2O → dGDP + H+ + phosphate  (cytoplasm)
   MetaNetX MNXR102044

41. deoxyguanylate kinase (dGMP:ATP), EC 2.7.4.8
   ATP + dGMP ⇌ ADP + dGDP  (cytoplasm)
   Genes: GUK1
   KEGG R02090; MetaNetX MNXR97320

42. nucleoside-diphosphatase (dGDP)
   dGDP + H2O → dGMP + H+ + phosphate  (cytoplasm)
   MetaNetX MNXR101929

43. 5'-nucleotidase (dGMP)
   dGMP + H2O → 2'-deoxyguanosine + phosphate  (cytoplasm)
   Genes: YGK1 or YBR242W
   KEGG R01968; MetaNetX MNXR102038

44. ribonucleotide reductase, EC 1.17.4.1
   ADP + H+ + TRX1 → dADP + H2O + TRX1 disulphide  (cytoplasm)
   Genes: RNR1 or RNR4 or RNR3 or RNR2
   KEGG R02017; MetaNetX MNXR104060
   Note: alternative MetaNetX ID MNXR137337 (PR #220) | model.S(601,745) curated (PR #222)

45. ribonucleotide reductase, EC 1.17.4.1
   ADP + H+ + TRX1 → dADP + H2O + TRX1 disulphide  (nucleus)
   Genes: RNR1 or RNR4 or RNR3 or RNR2
   KEGG R02017; MetaNetX MNXR104060
   Note: alternative MetaNetX ID MNXR137337 (PR #220) | model.S(607,746) curated (PR #222)

46. ribonucleotide reductase, EC 1.17.4.1
   GDP + H+ + TRX1 → dGDP + H2O + TRX1 disulphide  (cytoplasm)
   Genes: RNR1 or RNR4 or RNR3 or RNR2
   KEGG R02019; MetaNetX MNXR104062
   Note: alternative MetaNetX ID MNXR137338 (PR #220) | model.S(601,749) curated (PR #222)

47. ribonucleotide reductase, EC 1.17.4.1
   GDP + H+ + TRX1 → dGDP + H2O + TRX1 disulphide  (nucleus)
   Genes: RNR1 or RNR4 or RNR3 or RNR2
   KEGG R02019; MetaNetX MNXR104062
   Note: alternative MetaNetX ID MNXR137338 (PR #220) | model.S(607,750) curated (PR #222)

48. xanthine phosphoribosyltransferase, EC 2.4.2.-
   9H-xanthine + PRPP → diphosphate + xanthosine-5-phosphate  (cytoplasm)
   Genes: XPT1
   KEGG R02142; MetaNetX MNXR105243

49. 5'-nucleotidase (AMP)
   AMP + H2O → adenosine + phosphate  (cytoplasm)
   KEGG R00183; MetaNetX MNXR102037

50. adenosine kinase, EC 2.7.1.20
   adenosine + ATP → ADP + AMP + H+  (cytoplasm)
   Genes: ADO1
   KEGG R00185; MetaNetX MNXR95456

51. adenosine phosphorylase, EC 2.4.2.1
   adenosine + phosphate ⇌ adenine + alpha-D-ribose 1-phosphate(2-)  (cytoplasm)
   Genes: PNP1
   Rhea 27642; KEGG R01561; MetaNetX MNXR133777
   Note: New rxns from databases curation (PR #304)

52. ATP deamination
   ATP + H+ + H2O → ammonium + ITP  (cytoplasm)
   KEGG R00088; MetaNetX MNXR96130

53. nucleoside triphosphatase, EC 3.6.1.5
   H2O + ITP → H+ + IDP + phosphate  (cytoplasm)
   Genes: YND1
   KEGG R00719; MetaNetX MNXR100892

54. nucleoside diphosphatase, EC 3.6.1.5
   H2O + IDP → H+ + IMP + phosphate  (cytoplasm)
   Genes: YND1
   KEGG R00961; MetaNetX MNXR100807

55. ADP deamination
   ADP + H+ + H2O → ammonium + IDP  (cytoplasm)
   KEGG R00123; MetaNetX MNXR106399

56. insosine kinase
   ATP + inosine → ADP + H+ + IMP  (cytoplasm)
   KEGG R01131; MetaNetX MNXR100845

57. ADP-ribose 1''-phosphate phosphatase (EC 3.1.3.84) (EC 3.2.2.-) ([Protein ADP-ribosylglutamate] hydrolase)
   H2O + ADP-D-ribose 1''-phosphate ⇌ phosphate + ADP-ribose  (cytoplasm)
   Genes: POA1 or PDL32
   Note: added after new annotation (PR #142)

58. Polyphosphate phosphohydrolase, EC 3.6.1.10, 3.6.1.-, 3.6.1.11
   H2O + polyphosphate ⇌ H+ + 2 phosphate  (cytoplasm)
   Genes: PPX1 or PPN1
   KEGG R03042; MetaNetX MNXR107906
   Note: added after new annotation (PR #142)

59. alkaline phosphatase, EC 3.1.3.-
   H2O + guanosine 2'-monophosphate → guanosine + phosphate  (cytoplasm)
   MetaNetX MNXR118732
   Note: added after the Biolog update (PR #149); metacyc:RXN-14512;guanosine 2'-monophosphate_P Source

60. Guanosine 3'-phosphate phosphohydrolase, EC 3.1.3.6
   H2O + 3'-GMP → guanosine + phosphate  (cytoplasm)
   KEGG R02148; MetaNetX MNXR94936
   Note: added after the Biolog update (PR #149); rhea:27862;3'-GMP_P Source

61. adenosine 3'-phosphate phosphohydrolase, EC 3.1.3.6
   H2O + 3'-AMP → adenosine + phosphate  (cytoplasm)
   KEGG R01562; MetaNetX MNXR94935
   Note: added after the Biolog update (PR #149); rhea:27898;3'-AMP_P Source

62. Triphosphate phosphohydrolase, EC 3.6.1.25
   H2O + triphosphate → diphosphate + phosphate  (cytoplasm)
   Genes: PPX1 or PPN1
   KEGG R00138; MetaNetX MNXR103069
   Note: added after the Biolog update (PR #149); rhea:14157;triphosphate_P Source

63. alkaline phosphatase, EC 3.1.3.-
   adenosine 2'-phosphate + H2O → adenosine + phosphate  (cytoplasm)
   MetaNetX MNXR118733
   Note: added after the Biolog update (PR #149); rhea:37343;adenosine 2'-phosphate_P Source

Genes: PDE1, PDE2, ADE6, ADO1, AMD1, FAP7, ADK1, ADE13, ADE12, APA1, GUK1, ADE8, GUA1, IMD2, IMD3, IMD4, ADE16, ADE17, YND1, YNK1, FUN12, DNM1, ADE57, ADE1, ADE2, ADE4, TRX2, RNR1, RNR4, RNR3, RNR2, XPT1, YGK1, YBR242W, PHM8, POA1, PDL32, PPX1, PPN1, PNP1